Path2Models BMID000000142284: Various types of N-glycan biosynthesis
Organism: Streptomyces cattleya (strain ATCC 35852 / DSM 46488 / JCM 4925 / NBRC 14057 / NRRL 8057)
2 reactions and 1 gene.
The model assigns no subsystems; reactions are grouped by the KEGG pathway of their KEGG reaction, so a group may be only a fragment of its pathway. Arrows are two-way because the pipeline did not curate directions.

- 4 H2O + MNXM6479 ⇌ 4 D-mannopyranose + MNXM9328 in the intracellular. R05982_c (EC 3.2.1.113), encoded by SCATT_48690.
- H2O + MNXM6479 ⇌ D-mannopyranose + MNXM7899 in the intracellular. alpha 1,2-mannosyloligosaccharide alpha-D-mannohydrolase (EC 3.2.1.113), encoded by SCATT_48690.